AGORA2 Escherichia coli FRIK1985: Nucleotide salvage pathway
Organism: Escherichia coli FRIK1985
4 reactions and 6 genes.

reaction | equation | compartment | EC | gene rule | PMID
ADPT: Adenine Phosphoribosyltransferase | Adenine + 5-Phospho-alpha-D-ribose 1-diphosphate => AMP + Diphosphate | cytosol | 2.4.2.7, 2.4.2.8 | WP_001301904.1 or ECFRIK1985_RS03980 | -
GUAPRT: Guanine Phosphoribosyltransferase | Guanine + 5-Phospho-alpha-D-ribose 1-diphosphate => GMP + Diphosphate | cytosol | 2.4.2.22, 2.4.2.7, 2.4.2.8 | ECFRIK1985_RS01800 or ECFRIK1985_RS02570 | -
HXPRT: Hypoxanthine Phosphoribosyltransferase (Hypoxanthine) | Hypoxanthine + 5-Phospho-alpha-D-ribose 1-diphosphate => IMP + Diphosphate | cytosol | 2.4.2.8 | ECFRIK1985_RS01800 | -
UPPRT: uracil phosphoribosyltransferase | 5-Phospho-alpha-D-ribose 1-diphosphate + uracil => Diphosphate + UMP | cytosol | 2.4.2.9 | (ECFRIK1985_RS19435 or WP_001295473.1) and unknown gene | -

Genes: WP_001301904.1, ECFRIK1985_RS03980, ECFRIK1985_RS01800, ECFRIK1985_RS02570, ECFRIK1985_RS19435, WP_001295473.1